A KEGG organism pathway
Organism: Xylella fastidiosa M23 (Prokaryotes > Bacteria > other Gammaproteobacteria > Xylella)
Projected from a reference pathway through KEGG orthologs, so not all of it need apply to this organism.

Reaction sequence 1:
1) Sulfate => Adenylyl sulfate. ATP + Sulfate <=> Diphosphate + Adenylyl sulfate (R00529, EC 2.7.7.4). Catalysed by bifunctional enzyme CysN/CysC: XfasM23_0754; sulfate adenylyltransferase subunit 2: XfasM23_0753.
2) Adenylyl sulfate => 3'-Phosphoadenylyl sulfate. ATP + Adenylyl sulfate <=> ADP + 3'-Phosphoadenylyl sulfate (R00509, EC 2.7.1.25). Catalysed by bifunctional enzyme CysN/CysC: XfasM23_0754.
3) 3'-Phosphoadenylyl sulfate => Sulfite. Thioredoxin + 3'-Phosphoadenylyl sulfate <=> Thioredoxin disulfide + Sulfite + Adenosine 3',5'-bisphosphate (R02021, EC 1.8.4.8). Catalysed by phosphoadenosine phosphosulfate reductase: XfasM23_0750.
4) Sulfite => Hydrogen sulfide. Hydrogen sulfide + 3 NADP+ + 3 H2O <=> Sulfite + 3 NADPH + 3 H+ (R00858, EC 1.8.1.2). Catalysed by sulfite reductase (NADPH) flavoprotein alpha-component: XfasM23_0752; sulfite reductase (NADPH) hemoprotein beta-component: XfasM23_0751.

Further reactions:
  Hydrogen sulfide => L-Cysteine. O-Acetyl-L-serine + Hydrogen sulfide <=> L-Cysteine + Acetate (R00897, EC 2.5.1.47). Catalysed by cysteine synthase: XfasM23_0090, XfasM23_1942.

Name of this pathway: Sulfur cycle - Xylella fastidiosa M23
KEGG pathway xfn01320
Class: Pathway map

Sulfur is one of the six most common chemical elements CHNOPS that constitute living organisms. This map shows a biogeochemical cycle of sulfur compounds and how different microorganisms are responsible for chemical transformations under different environments including atmospheric, hydrospheric and lithospheric environments. Details of chemical reactions and responsible enzymes are shown in map00920 for Sulfur metabolism. Here chemical transformations are represented by KEGG modules, including sulfur reduction from elemental sulfur to hydrogen sulfide by sulfur-reducing bacteria and archaea, sulfide oxidation from hydrogen sulfide to elemental sulfur by sulfur-oxidizing phototrophs, sulfur oxidataion from thiosulfate to sulfate by sulfur-oxidizing chemotrophs, dissimilatory sulfate reduction by sulfate-reducing bacteria and archaea, and assimilatory sulfate reduction by both prokaryotes and eukaryotes excluding animals.

Modules complete in this genome:
  Assimilatory sulfate reduction, sulfate => H2S (M00176)
